Transport, Outer Membrane Porin in Escherichia coli str. K-12 substr. MG1655 (part 1 of 16)
Subsystem of iML1515_TRBA (SchubertP/DeleteriousGenes), a genome-scale metabolic model of Escherichia coli str. K-12 substr. MG1655. It holds 2073 reactions and 6 genes.
The model file names no subsystems; reactions are grouped by the subsystem or pathway that their identifiers have in BiGG, VMH, KEGG or MetaCyc, so a group may be only a fragment of its pathway.

reaction | equation | compartment | EC | gene rule | PMID
ACMUMtex_iso1: N-acetylmuramate transport via diffusion (extracellular to periplasm) (iso1) | N-Acetylmuramate [extracellular space] → N-Acetylmuramate [periplasm] + flux forward coupling for R_ACMUMtex [cytosol] + fwd efficiency ACMUMtex_iso1_enzyme [cytosol] | several | - | phoE [b0241] | -
ACMUMtex_iso2: N-acetylmuramate transport via diffusion (extracellular to periplasm) (iso2) | N-Acetylmuramate [extracellular space] → N-Acetylmuramate [periplasm] + flux forward coupling for R_ACMUMtex [cytosol] + fwd efficiency ACMUMtex_iso2_enzyme [cytosol] | several | - | ompF [b0929] | -
ACMUMtex_iso3: N-acetylmuramate transport via diffusion (extracellular to periplasm) (iso3) | N-Acetylmuramate [extracellular space] → N-Acetylmuramate [periplasm] + flux forward coupling for R_ACMUMtex [cytosol] + fwd efficiency ACMUMtex_iso3_enzyme [cytosol] | several | - | ompN [b1377] | -
ACMUMtex_iso4: N-acetylmuramate transport via diffusion (extracellular to periplasm) (iso4) | N-Acetylmuramate [extracellular space] → N-Acetylmuramate [periplasm] + flux forward coupling for R_ACMUMtex [cytosol] + fwd efficiency ACMUMtex_iso4_enzyme [cytosol] | several | - | ompC [b2215] | -
GTPtex_iso1: GTP transport via diffusion (extracellular to periplasm) (iso1) | GTP [extracellular space] → GTP [periplasm] + flux forward coupling for R_GTPtex [cytosol] + fwd efficiency GTPtex_iso1_enzyme [cytosol] | several | - | phoE [b0241] | -
GTPtex_iso2: GTP transport via diffusion (extracellular to periplasm) (iso2) | GTP [extracellular space] → GTP [periplasm] + flux forward coupling for R_GTPtex [cytosol] + fwd efficiency GTPtex_iso2_enzyme [cytosol] | several | - | ompF [b0929] | -
GTPtex_iso3: GTP transport via diffusion (extracellular to periplasm) (iso3) | GTP [extracellular space] → GTP [periplasm] + flux forward coupling for R_GTPtex [cytosol] + fwd efficiency GTPtex_iso3_enzyme [cytosol] | several | - | ompN [b1377] | -
GTPtex_iso4: GTP transport via diffusion (extracellular to periplasm) (iso4) | GTP [extracellular space] → GTP [periplasm] + flux forward coupling for R_GTPtex [cytosol] + fwd efficiency GTPtex_iso4_enzyme [cytosol] | several | - | ompC [b2215] | -
Htex_iso1: Proton transport via diffusion (extracellular to periplasm) (iso1) | H+ [extracellular space] → H+ [periplasm] + flux forward coupling for R_Htex [cytosol] + fwd efficiency Htex_iso1_enzyme [cytosol] | several | - | phoE [b0241] | -
Htex_iso2: Proton transport via diffusion (extracellular to periplasm) (iso2) | H+ [extracellular space] → H+ [periplasm] + flux forward coupling for R_Htex [cytosol] + fwd efficiency Htex_iso2_enzyme [cytosol] | several | - | ompF [b0929] | -
Htex_iso3: Proton transport via diffusion (extracellular to periplasm) (iso3) | H+ [extracellular space] → H+ [periplasm] + flux forward coupling for R_Htex [cytosol] + fwd efficiency Htex_iso3_enzyme [cytosol] | several | - | ompN [b1377] | -
Htex_iso4: Proton transport via diffusion (extracellular to periplasm) (iso4) | H+ [extracellular space] → H+ [periplasm] + flux forward coupling for R_Htex [cytosol] + fwd efficiency Htex_iso4_enzyme [cytosol] | several | - | ompC [b2215] | -
H2Otex_iso1: H2O transport via diffusion (extracellular to periplasm) (iso1) | H2O [extracellular space] + rev efficiency H2Otex_iso1_enzyme [cytosol] ⇌ H2O [periplasm] + fwd efficiency H2Otex_iso1_enzyme [cytosol] | several | - | phoE [b0241] | -
H2Otex_iso2: H2O transport via diffusion (extracellular to periplasm) (iso2) | H2O [extracellular space] + rev efficiency H2Otex_iso2_enzyme [cytosol] ⇌ H2O [periplasm] + fwd efficiency H2Otex_iso2_enzyme [cytosol] | several | - | ompF [b0929] | -
H2Otex_iso3: H2O transport via diffusion (extracellular to periplasm) (iso3) | H2O [extracellular space] + rev efficiency H2Otex_iso3_enzyme [cytosol] ⇌ H2O [periplasm] + fwd efficiency H2Otex_iso3_enzyme [cytosol] | several | - | ompN [b1377] | -
H2Otex_iso4: H2O transport via diffusion (extracellular to periplasm) (iso4) | H2O [extracellular space] + rev efficiency H2Otex_iso4_enzyme [cytosol] ⇌ H2O [periplasm] + fwd efficiency H2Otex_iso4_enzyme [cytosol] | several | - | ompC [b2215] | -
H2Otex_iso5: H2O transport via diffusion (extracellular to periplasm) (iso5) | H2O [extracellular space] + rev efficiency H2Otex_iso5_enzyme [cytosol] ⇌ H2O [periplasm] + fwd efficiency H2Otex_iso5_enzyme [cytosol] | several | - | ompL [b3875] | -
Ktex_iso1: Potassium transport via diffusion (extracellular to periplasm) (iso1) | Potassium [extracellular space] + rev efficiency Ktex_iso1_enzyme [cytosol] ⇌ Potassium [periplasm] + fwd efficiency Ktex_iso1_enzyme [cytosol] | several | - | phoE [b0241] | -
Ktex_iso2: Potassium transport via diffusion (extracellular to periplasm) (iso2) | Potassium [extracellular space] + rev efficiency Ktex_iso2_enzyme [cytosol] ⇌ Potassium [periplasm] + fwd efficiency Ktex_iso2_enzyme [cytosol] | several | - | ompF [b0929] | -
Ktex_iso3: Potassium transport via diffusion (extracellular to periplasm) (iso3) | Potassium [extracellular space] + rev efficiency Ktex_iso3_enzyme [cytosol] ⇌ Potassium [periplasm] + fwd efficiency Ktex_iso3_enzyme [cytosol] | several | - | ompN [b1377] | -
Ktex_iso4: Potassium transport via diffusion (extracellular to periplasm) (iso4) | Potassium [extracellular space] + rev efficiency Ktex_iso4_enzyme [cytosol] ⇌ Potassium [periplasm] + fwd efficiency Ktex_iso4_enzyme [cytosol] | several | - | ompC [b2215] | -
O2tex_iso1: Oxygen transport via diffusion (extracellular to periplasm) (iso1) | O2 [extracellular space] → O2 [periplasm] + flux forward coupling for R_O2tex [cytosol] + fwd efficiency O2tex_iso1_enzyme [cytosol] | several | - | phoE [b0241] | -
O2tex_iso2: Oxygen transport via diffusion (extracellular to periplasm) (iso2) | O2 [extracellular space] → O2 [periplasm] + flux forward coupling for R_O2tex [cytosol] + fwd efficiency O2tex_iso2_enzyme [cytosol] | several | - | ompF [b0929] | -
O2tex_iso3: Oxygen transport via diffusion (extracellular to periplasm) (iso3) | O2 [extracellular space] → O2 [periplasm] + flux forward coupling for R_O2tex [cytosol] + fwd efficiency O2tex_iso3_enzyme [cytosol] | several | - | ompN [b1377] | -
O2tex_iso4: Oxygen transport via diffusion (extracellular to periplasm) (iso4) | O2 [extracellular space] → O2 [periplasm] + flux forward coupling for R_O2tex [cytosol] + fwd efficiency O2tex_iso4_enzyme [cytosol] | several | - | ompC [b2215] | -
PItex_iso1: Phosphate transport via diffusion (extracellular to periplasm) (iso1) | Phosphate [extracellular space] → Phosphate [periplasm] + flux forward coupling for R_PItex [cytosol] + fwd efficiency PItex_iso1_enzyme [cytosol] | several | - | phoE [b0241] | -
PItex_iso2: Phosphate transport via diffusion (extracellular to periplasm) (iso2) | Phosphate [extracellular space] → Phosphate [periplasm] + flux forward coupling for R_PItex [cytosol] + fwd efficiency PItex_iso2_enzyme [cytosol] | several | - | ompF [b0929] | -
PItex_iso3: Phosphate transport via diffusion (extracellular to periplasm) (iso3) | Phosphate [extracellular space] → Phosphate [periplasm] + flux forward coupling for R_PItex [cytosol] + fwd efficiency PItex_iso3_enzyme [cytosol] | several | - | ompN [b1377] | -
PItex_iso4: Phosphate transport via diffusion (extracellular to periplasm) (iso4) | Phosphate [extracellular space] → Phosphate [periplasm] + flux forward coupling for R_PItex [cytosol] + fwd efficiency PItex_iso4_enzyme [cytosol] | several | - | ompC [b2215] | -
MELIBtex_iso1: Melibiose transport via diffusion (extracellular to periplasm) (iso1) | Melibiose [extracellular space] + rev efficiency MELIBtex_iso1_enzyme [cytosol] ⇌ Melibiose [periplasm] + fwd efficiency MELIBtex_iso1_enzyme [cytosol] | several | - | phoE [b0241] | -
MELIBtex_iso2: Melibiose transport via diffusion (extracellular to periplasm) (iso2) | Melibiose [extracellular space] + rev efficiency MELIBtex_iso2_enzyme [cytosol] ⇌ Melibiose [periplasm] + fwd efficiency MELIBtex_iso2_enzyme [cytosol] | several | - | ompF [b0929] | -
MELIBtex_iso3: Melibiose transport via diffusion (extracellular to periplasm) (iso3) | Melibiose [extracellular space] + rev efficiency MELIBtex_iso3_enzyme [cytosol] ⇌ Melibiose [periplasm] + fwd efficiency MELIBtex_iso3_enzyme [cytosol] | several | - | ompN [b1377] | -
MELIBtex_iso4: Melibiose transport via diffusion (extracellular to periplasm) (iso4) | Melibiose [extracellular space] + rev efficiency MELIBtex_iso4_enzyme [cytosol] ⇌ Melibiose [periplasm] + fwd efficiency MELIBtex_iso4_enzyme [cytosol] | several | - | ompC [b2215] | -
DMSOtex_iso1: Dimethyl sulfoxide transport via diffusion (extracellular to periplasm) (iso1) | Dimethyl sulfoxide [extracellular space] + rev efficiency DMSOtex_iso1_enzyme [cytosol] ⇌ Dimethyl sulfoxide [periplasm] + fwd efficiency DMSOtex_iso1_enzyme [cytosol] | several | - | phoE [b0241] | -
DMSOtex_iso2: Dimethyl sulfoxide transport via diffusion (extracellular to periplasm) (iso2) | Dimethyl sulfoxide [extracellular space] + rev efficiency DMSOtex_iso2_enzyme [cytosol] ⇌ Dimethyl sulfoxide [periplasm] + fwd efficiency DMSOtex_iso2_enzyme [cytosol] | several | - | ompF [b0929] | -
DMSOtex_iso3: Dimethyl sulfoxide transport via diffusion (extracellular to periplasm) (iso3) | Dimethyl sulfoxide [extracellular space] + rev efficiency DMSOtex_iso3_enzyme [cytosol] ⇌ Dimethyl sulfoxide [periplasm] + fwd efficiency DMSOtex_iso3_enzyme [cytosol] | several | - | ompN [b1377] | -
DMSOtex_iso4: Dimethyl sulfoxide transport via diffusion (extracellular to periplasm) (iso4) | Dimethyl sulfoxide [extracellular space] + rev efficiency DMSOtex_iso4_enzyme [cytosol] ⇌ Dimethyl sulfoxide [periplasm] + fwd efficiency DMSOtex_iso4_enzyme [cytosol] | several | - | ompC [b2215] | -
GDPtex_iso1: GDP transport via diffusion (extracellular to periplasm) (iso1) | GDP [extracellular space] → GDP [periplasm] + flux forward coupling for R_GDPtex [cytosol] + fwd efficiency GDPtex_iso1_enzyme [cytosol] | several | - | phoE [b0241] | -
GDPtex_iso2: GDP transport via diffusion (extracellular to periplasm) (iso2) | GDP [extracellular space] → GDP [periplasm] + flux forward coupling for R_GDPtex [cytosol] + fwd efficiency GDPtex_iso2_enzyme [cytosol] | several | - | ompF [b0929] | -
GDPtex_iso3: GDP transport via diffusion (extracellular to periplasm) (iso3) | GDP [extracellular space] → GDP [periplasm] + flux forward coupling for R_GDPtex [cytosol] + fwd efficiency GDPtex_iso3_enzyme [cytosol] | several | - | ompN [b1377] | -
GDPtex_iso4: GDP transport via diffusion (extracellular to periplasm) (iso4) | GDP [extracellular space] → GDP [periplasm] + flux forward coupling for R_GDPtex [cytosol] + fwd efficiency GDPtex_iso4_enzyme [cytosol] | several | - | ompC [b2215] | -
TMAOtex_iso1: Trimethylamine N-oxide transport via diffusion (extracellular to periplasm) (iso1) | Trimethylamine N-oxide [extracellular space] + rev efficiency TMAOtex_iso1_enzyme [cytosol] ⇌ Trimethylamine N-oxide [periplasm] + fwd efficiency TMAOtex_iso1_enzyme [cytosol] | several | - | phoE [b0241] | -
TMAOtex_iso2: Trimethylamine N-oxide transport via diffusion (extracellular to periplasm) (iso2) | Trimethylamine N-oxide [extracellular space] + rev efficiency TMAOtex_iso2_enzyme [cytosol] ⇌ Trimethylamine N-oxide [periplasm] + fwd efficiency TMAOtex_iso2_enzyme [cytosol] | several | - | ompF [b0929] | -
TMAOtex_iso3: Trimethylamine N-oxide transport via diffusion (extracellular to periplasm) (iso3) | Trimethylamine N-oxide [extracellular space] + rev efficiency TMAOtex_iso3_enzyme [cytosol] ⇌ Trimethylamine N-oxide [periplasm] + fwd efficiency TMAOtex_iso3_enzyme [cytosol] | several | - | ompN [b1377] | -
TMAOtex_iso4: Trimethylamine N-oxide transport via diffusion (extracellular to periplasm) (iso4) | Trimethylamine N-oxide [extracellular space] + rev efficiency TMAOtex_iso4_enzyme [cytosol] ⇌ Trimethylamine N-oxide [periplasm] + fwd efficiency TMAOtex_iso4_enzyme [cytosol] | several | - | ompC [b2215] | -
PPTtex_iso1: Phosphonate transport via diffusion (extracellular to periplasm) (iso1) | Phosphonate [extracellular space] + rev efficiency PPTtex_iso1_enzyme [cytosol] ⇌ Phosphonate [periplasm] + fwd efficiency PPTtex_iso1_enzyme [cytosol] | several | - | phoE [b0241] | -
PPTtex_iso2: Phosphonate transport via diffusion (extracellular to periplasm) (iso2) | Phosphonate [extracellular space] + rev efficiency PPTtex_iso2_enzyme [cytosol] ⇌ Phosphonate [periplasm] + fwd efficiency PPTtex_iso2_enzyme [cytosol] | several | - | ompF [b0929] | -
PPTtex_iso3: Phosphonate transport via diffusion (extracellular to periplasm) (iso3) | Phosphonate [extracellular space] + rev efficiency PPTtex_iso3_enzyme [cytosol] ⇌ Phosphonate [periplasm] + fwd efficiency PPTtex_iso3_enzyme [cytosol] | several | - | ompN [b1377] | -
PPTtex_iso4: Phosphonate transport via diffusion (extracellular to periplasm) (iso4) | Phosphonate [extracellular space] + rev efficiency PPTtex_iso4_enzyme [cytosol] ⇌ Phosphonate [periplasm] + fwd efficiency PPTtex_iso4_enzyme [cytosol] | several | - | ompC [b2215] | -
NOtex_iso1: Nitric oxide transport via diffusion (extracellular to periplasm) (iso1) | Nitric oxide [extracellular space] + rev efficiency NOtex_iso1_enzyme [cytosol] ⇌ Nitric oxide [periplasm] + fwd efficiency NOtex_iso1_enzyme [cytosol] | several | - | phoE [b0241] | -
NOtex_iso2: Nitric oxide transport via diffusion (extracellular to periplasm) (iso2) | Nitric oxide [extracellular space] + rev efficiency NOtex_iso2_enzyme [cytosol] ⇌ Nitric oxide [periplasm] + fwd efficiency NOtex_iso2_enzyme [cytosol] | several | - | ompF [b0929] | -
NOtex_iso3: Nitric oxide transport via diffusion (extracellular to periplasm) (iso3) | Nitric oxide [extracellular space] + rev efficiency NOtex_iso3_enzyme [cytosol] ⇌ Nitric oxide [periplasm] + fwd efficiency NOtex_iso3_enzyme [cytosol] | several | - | ompN [b1377] | -
NOtex_iso4: Nitric oxide transport via diffusion (extracellular to periplasm) (iso4) | Nitric oxide [extracellular space] + rev efficiency NOtex_iso4_enzyme [cytosol] ⇌ Nitric oxide [periplasm] + fwd efficiency NOtex_iso4_enzyme [cytosol] | several | - | ompC [b2215] | -
CYANtex_iso1: Cyanide transport via diffusion (extracellular to periplasm) (iso1) | Hydrogen cyanide [extracellular space] + rev efficiency CYANtex_iso1_enzyme [cytosol] ⇌ Hydrogen cyanide [periplasm] + fwd efficiency CYANtex_iso1_enzyme [cytosol] | several | - | phoE [b0241] | -
CYANtex_iso2: Cyanide transport via diffusion (extracellular to periplasm) (iso2) | Hydrogen cyanide [extracellular space] + rev efficiency CYANtex_iso2_enzyme [cytosol] ⇌ Hydrogen cyanide [periplasm] + fwd efficiency CYANtex_iso2_enzyme [cytosol] | several | - | ompF [b0929] | -
CYANtex_iso3: Cyanide transport via diffusion (extracellular to periplasm) (iso3) | Hydrogen cyanide [extracellular space] + rev efficiency CYANtex_iso3_enzyme [cytosol] ⇌ Hydrogen cyanide [periplasm] + fwd efficiency CYANtex_iso3_enzyme [cytosol] | several | - | ompN [b1377] | -
CYANtex_iso4: Cyanide transport via diffusion (extracellular to periplasm) (iso4) | Hydrogen cyanide [extracellular space] + rev efficiency CYANtex_iso4_enzyme [cytosol] ⇌ Hydrogen cyanide [periplasm] + fwd efficiency CYANtex_iso4_enzyme [cytosol] | several | - | ompC [b2215] | -
METSOX1tex_iso1: L-methionine S-oxide diffusion (extracellular) (iso1) | L-Methionine Sulfoxide [extracellular space] + rev efficiency METSOX1tex_iso1_enzyme [cytosol] ⇌ L-Methionine Sulfoxide [periplasm] + fwd efficiency METSOX1tex_iso1_enzyme [cytosol] | several | - | phoE [b0241] | -
METSOX1tex_iso2: L-methionine S-oxide diffusion (extracellular) (iso2) | L-Methionine Sulfoxide [extracellular space] + rev efficiency METSOX1tex_iso2_enzyme [cytosol] ⇌ L-Methionine Sulfoxide [periplasm] + fwd efficiency METSOX1tex_iso2_enzyme [cytosol] | several | - | ompF [b0929] | -
METSOX1tex_iso3: L-methionine S-oxide diffusion (extracellular) (iso3) | L-Methionine Sulfoxide [extracellular space] + rev efficiency METSOX1tex_iso3_enzyme [cytosol] ⇌ L-Methionine Sulfoxide [periplasm] + fwd efficiency METSOX1tex_iso3_enzyme [cytosol] | several | - | ompN [b1377] | -
METSOX1tex_iso4: L-methionine S-oxide diffusion (extracellular) (iso4) | L-Methionine Sulfoxide [extracellular space] + rev efficiency METSOX1tex_iso4_enzyme [cytosol] ⇌ L-Methionine Sulfoxide [periplasm] + fwd efficiency METSOX1tex_iso4_enzyme [cytosol] | several | - | ompC [b2215] | -
METSOX2tex_iso1: L-methionine R-oxide diffusion (extracellular) (iso1) | L-methionine-R-sulfoxide [extracellular space] + rev efficiency METSOX2tex_iso1_enzyme [cytosol] ⇌ L-methionine-R-sulfoxide [periplasm] + fwd efficiency METSOX2tex_iso1_enzyme [cytosol] | several | - | phoE [b0241] | -
METSOX2tex_iso2: L-methionine R-oxide diffusion (extracellular) (iso2) | L-methionine-R-sulfoxide [extracellular space] + rev efficiency METSOX2tex_iso2_enzyme [cytosol] ⇌ L-methionine-R-sulfoxide [periplasm] + fwd efficiency METSOX2tex_iso2_enzyme [cytosol] | several | - | ompF [b0929] | -
METSOX2tex_iso3: L-methionine R-oxide diffusion (extracellular) (iso3) | L-methionine-R-sulfoxide [extracellular space] + rev efficiency METSOX2tex_iso3_enzyme [cytosol] ⇌ L-methionine-R-sulfoxide [periplasm] + fwd efficiency METSOX2tex_iso3_enzyme [cytosol] | several | - | ompN [b1377] | -
METSOX2tex_iso4: L-methionine R-oxide diffusion (extracellular) (iso4) | L-methionine-R-sulfoxide [extracellular space] + rev efficiency METSOX2tex_iso4_enzyme [cytosol] ⇌ L-methionine-R-sulfoxide [periplasm] + fwd efficiency METSOX2tex_iso4_enzyme [cytosol] | several | - | ompC [b2215] | -
NAtex_iso1: Sodium transport via diffusion (extracellular to periplasm) (iso1) | Sodium [extracellular space] + rev efficiency NAtex_iso1_enzyme [cytosol] ⇌ Sodium [periplasm] + fwd efficiency NAtex_iso1_enzyme [cytosol] | several | - | phoE [b0241] | -
NAtex_iso2: Sodium transport via diffusion (extracellular to periplasm) (iso2) | Sodium [extracellular space] + rev efficiency NAtex_iso2_enzyme [cytosol] ⇌ Sodium [periplasm] + fwd efficiency NAtex_iso2_enzyme [cytosol] | several | - | ompF [b0929] | -
NAtex_iso3: Sodium transport via diffusion (extracellular to periplasm) (iso3) | Sodium [extracellular space] + rev efficiency NAtex_iso3_enzyme [cytosol] ⇌ Sodium [periplasm] + fwd efficiency NAtex_iso3_enzyme [cytosol] | several | - | ompN [b1377] | -
NAtex_iso4: Sodium transport via diffusion (extracellular to periplasm) (iso4) | Sodium [extracellular space] + rev efficiency NAtex_iso4_enzyme [cytosol] ⇌ Sodium [periplasm] + fwd efficiency NAtex_iso4_enzyme [cytosol] | several | - | ompC [b2215] | -
MOBDtex_iso1: Molybdate transport via diffusion (extracellular to periplasm) (iso1) | Molybdate [extracellular space] + rev efficiency MOBDtex_iso1_enzyme [cytosol] ⇌ Molybdate [periplasm] + fwd efficiency MOBDtex_iso1_enzyme [cytosol] | several | - | phoE [b0241] | -
MOBDtex_iso2: Molybdate transport via diffusion (extracellular to periplasm) (iso2) | Molybdate [extracellular space] + rev efficiency MOBDtex_iso2_enzyme [cytosol] ⇌ Molybdate [periplasm] + fwd efficiency MOBDtex_iso2_enzyme [cytosol] | several | - | ompF [b0929] | -
MOBDtex_iso3: Molybdate transport via diffusion (extracellular to periplasm) (iso3) | Molybdate [extracellular space] + rev efficiency MOBDtex_iso3_enzyme [cytosol] ⇌ Molybdate [periplasm] + fwd efficiency MOBDtex_iso3_enzyme [cytosol] | several | - | ompN [b1377] | -
MOBDtex_iso4: Molybdate transport via diffusion (extracellular to periplasm) (iso4) | Molybdate [extracellular space] + rev efficiency MOBDtex_iso4_enzyme [cytosol] ⇌ Molybdate [periplasm] + fwd efficiency MOBDtex_iso4_enzyme [cytosol] | several | - | ompC [b2215] | -
NI2tex_iso1: Nickel transport via diffusion (extracellular to periplasm) (iso1) | Nickel [extracellular space] + rev efficiency NI2tex_iso1_enzyme [cytosol] ⇌ Nickel [periplasm] + fwd efficiency NI2tex_iso1_enzyme [cytosol] | several | - | phoE [b0241] | -
NI2tex_iso2: Nickel transport via diffusion (extracellular to periplasm) (iso2) | Nickel [extracellular space] + rev efficiency NI2tex_iso2_enzyme [cytosol] ⇌ Nickel [periplasm] + fwd efficiency NI2tex_iso2_enzyme [cytosol] | several | - | ompF [b0929] | -
NI2tex_iso3: Nickel transport via diffusion (extracellular to periplasm) (iso3) | Nickel [extracellular space] + rev efficiency NI2tex_iso3_enzyme [cytosol] ⇌ Nickel [periplasm] + fwd efficiency NI2tex_iso3_enzyme [cytosol] | several | - | ompN [b1377] | -
NI2tex_iso4: Nickel transport via diffusion (extracellular to periplasm) (iso4) | Nickel [extracellular space] + rev efficiency NI2tex_iso4_enzyme [cytosol] ⇌ Nickel [periplasm] + fwd efficiency NI2tex_iso4_enzyme [cytosol] | several | - | ompC [b2215] | -
NH4tex_iso1: Ammonia transport via diffusion (extracellular to periplasm) (iso1) | Ammonium [extracellular space] → Ammonium [periplasm] + flux forward coupling for R_NH4tex [cytosol] + fwd efficiency NH4tex_iso1_enzyme [cytosol] | several | - | phoE [b0241] | -
NH4tex_iso2: Ammonia transport via diffusion (extracellular to periplasm) (iso2) | Ammonium [extracellular space] → Ammonium [periplasm] + flux forward coupling for R_NH4tex [cytosol] + fwd efficiency NH4tex_iso2_enzyme [cytosol] | several | - | ompF [b0929] | -
NH4tex_iso3: Ammonia transport via diffusion (extracellular to periplasm) (iso3) | Ammonium [extracellular space] → Ammonium [periplasm] + flux forward coupling for R_NH4tex [cytosol] + fwd efficiency NH4tex_iso3_enzyme [cytosol] | several | - | ompN [b1377] | -
NH4tex_iso4: Ammonia transport via diffusion (extracellular to periplasm) (iso4) | Ammonium [extracellular space] → Ammonium [periplasm] + flux forward coupling for R_NH4tex [cytosol] + fwd efficiency NH4tex_iso4_enzyme [cytosol] | several | - | ompC [b2215] | -
H2O2tex_iso1: Hydrogen peroxide transport via diffusion (external) (iso1) | Hydrogen peroxide [extracellular space] → Hydrogen peroxide [periplasm] + flux forward coupling for R_H2O2tex [cytosol] + fwd efficiency H2O2tex_iso1_enzyme [cytosol] | several | - | phoE [b0241] | -
H2O2tex_iso2: Hydrogen peroxide transport via diffusion (external) (iso2) | Hydrogen peroxide [extracellular space] → Hydrogen peroxide [periplasm] + flux forward coupling for R_H2O2tex [cytosol] + fwd efficiency H2O2tex_iso2_enzyme [cytosol] | several | - | ompF [b0929] | -
H2O2tex_iso3: Hydrogen peroxide transport via diffusion (external) (iso3) | Hydrogen peroxide [extracellular space] → Hydrogen peroxide [periplasm] + flux forward coupling for R_H2O2tex [cytosol] + fwd efficiency H2O2tex_iso3_enzyme [cytosol] | several | - | ompN [b1377] | -
H2O2tex_iso4: Hydrogen peroxide transport via diffusion (external) (iso4) | Hydrogen peroxide [extracellular space] → Hydrogen peroxide [periplasm] + flux forward coupling for R_H2O2tex [cytosol] + fwd efficiency H2O2tex_iso4_enzyme [cytosol] | several | - | ompC [b2215] | -
ASO3tex_iso1: Arsenite transport via diffusion (extracellular to periplasm) (iso1) | Arsenite [extracellular space] + rev efficiency ASO3tex_iso1_enzyme [cytosol] ⇌ Arsenite [periplasm] + fwd efficiency ASO3tex_iso1_enzyme [cytosol] | several | - | phoE [b0241] | -
ASO3tex_iso2: Arsenite transport via diffusion (extracellular to periplasm) (iso2) | Arsenite [extracellular space] + rev efficiency ASO3tex_iso2_enzyme [cytosol] ⇌ Arsenite [periplasm] + fwd efficiency ASO3tex_iso2_enzyme [cytosol] | several | - | ompF [b0929] | -
ASO3tex_iso3: Arsenite transport via diffusion (extracellular to periplasm) (iso3) | Arsenite [extracellular space] + rev efficiency ASO3tex_iso3_enzyme [cytosol] ⇌ Arsenite [periplasm] + fwd efficiency ASO3tex_iso3_enzyme [cytosol] | several | - | ompN [b1377] | -
ASO3tex_iso4: Arsenite transport via diffusion (extracellular to periplasm) (iso4) | Arsenite [extracellular space] + rev efficiency ASO3tex_iso4_enzyme [cytosol] ⇌ Arsenite [periplasm] + fwd efficiency ASO3tex_iso4_enzyme [cytosol] | several | - | ompC [b2215] | -
AMPtex_iso1: AMP transport via diffusion (extracellular to periplasm) (iso1) | AMP [extracellular space] → AMP [periplasm] + flux forward coupling for R_AMPtex [cytosol] + fwd efficiency AMPtex_iso1_enzyme [cytosol] | several | - | phoE [b0241] | -
AMPtex_iso2: AMP transport via diffusion (extracellular to periplasm) (iso2) | AMP [extracellular space] → AMP [periplasm] + flux forward coupling for R_AMPtex [cytosol] + fwd efficiency AMPtex_iso2_enzyme [cytosol] | several | - | ompF [b0929] | -
AMPtex_iso3: AMP transport via diffusion (extracellular to periplasm) (iso3) | AMP [extracellular space] → AMP [periplasm] + flux forward coupling for R_AMPtex [cytosol] + fwd efficiency AMPtex_iso3_enzyme [cytosol] | several | - | ompN [b1377] | -
AMPtex_iso4: AMP transport via diffusion (extracellular to periplasm) (iso4) | AMP [extracellular space] → AMP [periplasm] + flux forward coupling for R_AMPtex [cytosol] + fwd efficiency AMPtex_iso4_enzyme [cytosol] | several | - | ompC [b2215] | -
MG2tex_iso1: Magnesium (Mg+2) transport via diffusion (extracellular to periplasm) (iso1) | Magnesium [extracellular space] + rev efficiency MG2tex_iso1_enzyme [cytosol] ⇌ Magnesium [periplasm] + fwd efficiency MG2tex_iso1_enzyme [cytosol] | several | - | phoE [b0241] | -
MG2tex_iso2: Magnesium (Mg+2) transport via diffusion (extracellular to periplasm) (iso2) | Magnesium [extracellular space] + rev efficiency MG2tex_iso2_enzyme [cytosol] ⇌ Magnesium [periplasm] + fwd efficiency MG2tex_iso2_enzyme [cytosol] | several | - | ompF [b0929] | -
MG2tex_iso3: Magnesium (Mg+2) transport via diffusion (extracellular to periplasm) (iso3) | Magnesium [extracellular space] + rev efficiency MG2tex_iso3_enzyme [cytosol] ⇌ Magnesium [periplasm] + fwd efficiency MG2tex_iso3_enzyme [cytosol] | several | - | ompN [b1377] | -
MG2tex_iso4: Magnesium (Mg+2) transport via diffusion (extracellular to periplasm) (iso4) | Magnesium [extracellular space] + rev efficiency MG2tex_iso4_enzyme [cytosol] ⇌ Magnesium [periplasm] + fwd efficiency MG2tex_iso4_enzyme [cytosol] | several | - | ompC [b2215] | -
Zn2tex_iso1: Zinc (Zn+2) transport via diffusion (extracellular to periplasm) (iso1) | Zinc [extracellular space] + rev efficiency Zn2tex_iso1_enzyme [cytosol] ⇌ Zinc [periplasm] + fwd efficiency Zn2tex_iso1_enzyme [cytosol] | several | - | phoE [b0241] | -
Zn2tex_iso2: Zinc (Zn+2) transport via diffusion (extracellular to periplasm) (iso2) | Zinc [extracellular space] + rev efficiency Zn2tex_iso2_enzyme [cytosol] ⇌ Zinc [periplasm] + fwd efficiency Zn2tex_iso2_enzyme [cytosol] | several | - | ompF [b0929] | -
Zn2tex_iso3: Zinc (Zn+2) transport via diffusion (extracellular to periplasm) (iso3) | Zinc [extracellular space] + rev efficiency Zn2tex_iso3_enzyme [cytosol] ⇌ Zinc [periplasm] + fwd efficiency Zn2tex_iso3_enzyme [cytosol] | several | - | ompN [b1377] | -
Zn2tex_iso4: Zinc (Zn+2) transport via diffusion (extracellular to periplasm) (iso4) | Zinc [extracellular space] + rev efficiency Zn2tex_iso4_enzyme [cytosol] ⇌ Zinc [periplasm] + fwd efficiency Zn2tex_iso4_enzyme [cytosol] | several | - | ompC [b2215] | -
CD2tex_iso1: Cadmium (Cd+2) transport via diffusion (extracellular to periplasm) (iso1) | Cadmium [extracellular space] + rev efficiency CD2tex_iso1_enzyme [cytosol] ⇌ Cadmium [periplasm] + fwd efficiency CD2tex_iso1_enzyme [cytosol] | several | - | phoE [b0241] | -
CD2tex_iso2: Cadmium (Cd+2) transport via diffusion (extracellular to periplasm) (iso2) | Cadmium [extracellular space] + rev efficiency CD2tex_iso2_enzyme [cytosol] ⇌ Cadmium [periplasm] + fwd efficiency CD2tex_iso2_enzyme [cytosol] | several | - | ompF [b0929] | -
CD2tex_iso3: Cadmium (Cd+2) transport via diffusion (extracellular to periplasm) (iso3) | Cadmium [extracellular space] + rev efficiency CD2tex_iso3_enzyme [cytosol] ⇌ Cadmium [periplasm] + fwd efficiency CD2tex_iso3_enzyme [cytosol] | several | - | ompN [b1377] | -
CD2tex_iso4: Cadmium (Cd+2) transport via diffusion (extracellular to periplasm) (iso4) | Cadmium [extracellular space] + rev efficiency CD2tex_iso4_enzyme [cytosol] ⇌ Cadmium [periplasm] + fwd efficiency CD2tex_iso4_enzyme [cytosol] | several | - | ompC [b2215] | -
CO2tex_iso1: CO2 transport via diffusion (extracellular to periplasm) (iso1) | CO2 [extracellular space] → CO2 [periplasm] + flux forward coupling for R_CO2tex [cytosol] + fwd efficiency CO2tex_iso1_enzyme [cytosol] | several | - | phoE [b0241] | -
CO2tex_iso2: CO2 transport via diffusion (extracellular to periplasm) (iso2) | CO2 [extracellular space] → CO2 [periplasm] + flux forward coupling for R_CO2tex [cytosol] + fwd efficiency CO2tex_iso2_enzyme [cytosol] | several | - | ompF [b0929] | -
CO2tex_iso3: CO2 transport via diffusion (extracellular to periplasm) (iso3) | CO2 [extracellular space] → CO2 [periplasm] + flux forward coupling for R_CO2tex [cytosol] + fwd efficiency CO2tex_iso3_enzyme [cytosol] | several | - | ompN [b1377] | -
CO2tex_iso4: CO2 transport via diffusion (extracellular to periplasm) (iso4) | CO2 [extracellular space] → CO2 [periplasm] + flux forward coupling for R_CO2tex [cytosol] + fwd efficiency CO2tex_iso4_enzyme [cytosol] | several | - | ompC [b2215] | -
COBALT2tex_iso1: Cobalt (Co+2) transport via diffusion (extracellular to periplasm) (iso1) | Co2+ [extracellular space] + rev efficiency COBALT2tex_iso1_enzyme [cytosol] ⇌ Co2+ [periplasm] + fwd efficiency COBALT2tex_iso1_enzyme [cytosol] | several | - | phoE [b0241] | -
COBALT2tex_iso2: Cobalt (Co+2) transport via diffusion (extracellular to periplasm) (iso2) | Co2+ [extracellular space] + rev efficiency COBALT2tex_iso2_enzyme [cytosol] ⇌ Co2+ [periplasm] + fwd efficiency COBALT2tex_iso2_enzyme [cytosol] | several | - | ompF [b0929] | -
COBALT2tex_iso3: Cobalt (Co+2) transport via diffusion (extracellular to periplasm) (iso3) | Co2+ [extracellular space] + rev efficiency COBALT2tex_iso3_enzyme [cytosol] ⇌ Co2+ [periplasm] + fwd efficiency COBALT2tex_iso3_enzyme [cytosol] | several | - | ompN [b1377] | -
COBALT2tex_iso4: Cobalt (Co+2) transport via diffusion (extracellular to periplasm) (iso4) | Co2+ [extracellular space] + rev efficiency COBALT2tex_iso4_enzyme [cytosol] ⇌ Co2+ [periplasm] + fwd efficiency COBALT2tex_iso4_enzyme [cytosol] | several | - | ompC [b2215] | -
HG2tex_iso1: Mercury (Hg+2) transport via diffusion (extracellular to periplasm) (iso1) | Mercury charged 2 [extracellular space] + rev efficiency HG2tex_iso1_enzyme [cytosol] ⇌ Mercury charged 2 [periplasm] + fwd efficiency HG2tex_iso1_enzyme [cytosol] | several | - | phoE [b0241] | -
HG2tex_iso2: Mercury (Hg+2) transport via diffusion (extracellular to periplasm) (iso2) | Mercury charged 2 [extracellular space] + rev efficiency HG2tex_iso2_enzyme [cytosol] ⇌ Mercury charged 2 [periplasm] + fwd efficiency HG2tex_iso2_enzyme [cytosol] | several | - | ompF [b0929] | -
HG2tex_iso3: Mercury (Hg+2) transport via diffusion (extracellular to periplasm) (iso3) | Mercury charged 2 [extracellular space] + rev efficiency HG2tex_iso3_enzyme [cytosol] ⇌ Mercury charged 2 [periplasm] + fwd efficiency HG2tex_iso3_enzyme [cytosol] | several | - | ompN [b1377] | -
HG2tex_iso4: Mercury (Hg+2) transport via diffusion (extracellular to periplasm) (iso4) | Mercury charged 2 [extracellular space] + rev efficiency HG2tex_iso4_enzyme [cytosol] ⇌ Mercury charged 2 [periplasm] + fwd efficiency HG2tex_iso4_enzyme [cytosol] | several | - | ompC [b2215] | -
CMPtex_iso1: CMP transport via diffusion (extracellular to periplasm) (iso1) | CMP [extracellular space] → CMP [periplasm] + flux forward coupling for R_CMPtex [cytosol] + fwd efficiency CMPtex_iso1_enzyme [cytosol] | several | - | phoE [b0241] | -
CMPtex_iso2: CMP transport via diffusion (extracellular to periplasm) (iso2) | CMP [extracellular space] → CMP [periplasm] + flux forward coupling for R_CMPtex [cytosol] + fwd efficiency CMPtex_iso2_enzyme [cytosol] | several | - | ompF [b0929] | -
CMPtex_iso3: CMP transport via diffusion (extracellular to periplasm) (iso3) | CMP [extracellular space] → CMP [periplasm] + flux forward coupling for R_CMPtex [cytosol] + fwd efficiency CMPtex_iso3_enzyme [cytosol] | several | - | ompN [b1377] | -
CMPtex_iso4: CMP transport via diffusion (extracellular to periplasm) (iso4) | CMP [extracellular space] → CMP [periplasm] + flux forward coupling for R_CMPtex [cytosol] + fwd efficiency CMPtex_iso4_enzyme [cytosol] | several | - | ompC [b2215] | -
CU2tex_iso1: Copper (Cu+2) transport via diffusion (extracellular to periplasm) (iso1) | Copper [extracellular space] + rev efficiency CU2tex_iso1_enzyme [cytosol] ⇌ Copper [periplasm] + fwd efficiency CU2tex_iso1_enzyme [cytosol] | several | - | phoE [b0241] | -
CU2tex_iso2: Copper (Cu+2) transport via diffusion (extracellular to periplasm) (iso2) | Copper [extracellular space] + rev efficiency CU2tex_iso2_enzyme [cytosol] ⇌ Copper [periplasm] + fwd efficiency CU2tex_iso2_enzyme [cytosol] | several | - | ompF [b0929] | -
CU2tex_iso3: Copper (Cu+2) transport via diffusion (extracellular to periplasm) (iso3) | Copper [extracellular space] + rev efficiency CU2tex_iso3_enzyme [cytosol] ⇌ Copper [periplasm] + fwd efficiency CU2tex_iso3_enzyme [cytosol] | several | - | ompN [b1377] | -
CU2tex_iso4: Copper (Cu+2) transport via diffusion (extracellular to periplasm) (iso4) | Copper [extracellular space] + rev efficiency CU2tex_iso4_enzyme [cytosol] ⇌ Copper [periplasm] + fwd efficiency CU2tex_iso4_enzyme [cytosol] | several | - | ompC [b2215] | -
CLtex_iso1: Chloride (Cl-1) transport via diffusion (extracellular to periplasm) (iso1) | Chloride [extracellular space] + rev efficiency CLtex_iso1_enzyme [cytosol] ⇌ Chloride [periplasm] + fwd efficiency CLtex_iso1_enzyme [cytosol] | several | - | phoE [b0241] | -
CLtex_iso2: Chloride (Cl-1) transport via diffusion (extracellular to periplasm) (iso2) | Chloride [extracellular space] + rev efficiency CLtex_iso2_enzyme [cytosol] ⇌ Chloride [periplasm] + fwd efficiency CLtex_iso2_enzyme [cytosol] | several | - | ompF [b0929] | -
CLtex_iso3: Chloride (Cl-1) transport via diffusion (extracellular to periplasm) (iso3) | Chloride [extracellular space] + rev efficiency CLtex_iso3_enzyme [cytosol] ⇌ Chloride [periplasm] + fwd efficiency CLtex_iso3_enzyme [cytosol] | several | - | ompN [b1377] | -
CLtex_iso4: Chloride (Cl-1) transport via diffusion (extracellular to periplasm) (iso4) | Chloride [extracellular space] + rev efficiency CLtex_iso4_enzyme [cytosol] ⇌ Chloride [periplasm] + fwd efficiency CLtex_iso4_enzyme [cytosol] | several | - | ompC [b2215] | -
MNtex_iso1: Manganese (Mn+2) transport via diffusion (extracellular to periplasm) (iso1) | Manganese [extracellular space] + rev efficiency MNtex_iso1_enzyme [cytosol] ⇌ Manganese [periplasm] + fwd efficiency MNtex_iso1_enzyme [cytosol] | several | - | phoE [b0241] | -
MNtex_iso2: Manganese (Mn+2) transport via diffusion (extracellular to periplasm) (iso2) | Manganese [extracellular space] + rev efficiency MNtex_iso2_enzyme [cytosol] ⇌ Manganese [periplasm] + fwd efficiency MNtex_iso2_enzyme [cytosol] | several | - | ompF [b0929] | -
MNtex_iso3: Manganese (Mn+2) transport via diffusion (extracellular to periplasm) (iso3) | Manganese [extracellular space] + rev efficiency MNtex_iso3_enzyme [cytosol] ⇌ Manganese [periplasm] + fwd efficiency MNtex_iso3_enzyme [cytosol] | several | - | ompN [b1377] | -
MNtex_iso4: Manganese (Mn+2) transport via diffusion (extracellular to periplasm) (iso4) | Manganese [extracellular space] + rev efficiency MNtex_iso4_enzyme [cytosol] ⇌ Manganese [periplasm] + fwd efficiency MNtex_iso4_enzyme [cytosol] | several | - | ompC [b2215] | -
CA2tex_iso1: Calcium (Ca+2) transport via diffusion (extracellular to periplasm) (iso1) | Calcium [extracellular space] + rev efficiency CA2tex_iso1_enzyme [cytosol] ⇌ Calcium [periplasm] + fwd efficiency CA2tex_iso1_enzyme [cytosol] | several | 3.6.3.8 | phoE [b0241] | -
CA2tex_iso2: Calcium (Ca+2) transport via diffusion (extracellular to periplasm) (iso2) | Calcium [extracellular space] + rev efficiency CA2tex_iso2_enzyme [cytosol] ⇌ Calcium [periplasm] + fwd efficiency CA2tex_iso2_enzyme [cytosol] | several | 3.6.3.8 | ompF [b0929] | -
CA2tex_iso3: Calcium (Ca+2) transport via diffusion (extracellular to periplasm) (iso3) | Calcium [extracellular space] + rev efficiency CA2tex_iso3_enzyme [cytosol] ⇌ Calcium [periplasm] + fwd efficiency CA2tex_iso3_enzyme [cytosol] | several | 3.6.3.8 | ompN [b1377] | -
CA2tex_iso4: Calcium (Ca+2) transport via diffusion (extracellular to periplasm) (iso4) | Calcium [extracellular space] + rev efficiency CA2tex_iso4_enzyme [cytosol] ⇌ Calcium [periplasm] + fwd efficiency CA2tex_iso4_enzyme [cytosol] | several | 3.6.3.8 | ompC [b2215] | -
CUtex_iso1: Copper (Cu+1) transport via diffusion (extracellular to periplasm) (iso1) | Cu+ [extracellular space] + rev efficiency CUtex_iso1_enzyme [cytosol] ⇌ Cu+ [periplasm] + fwd efficiency CUtex_iso1_enzyme [cytosol] | several | - | phoE [b0241] | -
CUtex_iso2: Copper (Cu+1) transport via diffusion (extracellular to periplasm) (iso2) | Cu+ [extracellular space] + rev efficiency CUtex_iso2_enzyme [cytosol] ⇌ Cu+ [periplasm] + fwd efficiency CUtex_iso2_enzyme [cytosol] | several | - | ompF [b0929] | -